glucose and glucose-1-phosphate degradation in an organism or community that the file does not name
Subsystem of filtered-Reactions.tbl (DriesClose/Validation-PaRMMoSaHN), a genome-scale metabolic model of an organism or community that the file does not name. It holds 5 reactions and 4 genes.

reaction | equation | compartment | EC | gene rule | PMID
rxn00704_c0: alpha-D-Glucose 1-phosphate 1,6-phosphomutase | Glucose-1-phosphate <-> D-glucose-6-phosphate | cytosol | 5.4.2.2, 2.7.5.1 | OCPOBL_27565 | -
rxn00778_c0: D-Ribose 1,5-phosphomutase | Ribose 1-phosphate <-> ribose-5-phosphate | cytosol | 5.4.2.7, 2.7.5.6 | OCPOBL_01115 or OCPOBL_11070 or OCPOBL_15870 or OCPOBL_27565 | -
rxn02379_c0: alpha-D-Hexose 1-phosphate 1,6-phosphomutase | alpha-D-Hexose 1-phosphate <-> alpha-D-Hexose 6-phosphate | cytosol | 5.4.2.2, 2.7.5.1 | OCPOBL_27565 | -
rxn12204_c0: alpha-D-glucose 1,6-phosphomutase | Glucose-1-phosphate <-> beta-D-Glucose 6-phosphate | cytosol | 5.4.2.2, 2.7.5.1 | OCPOBL_27565 | -
rxn15115_c0: D-Ribose 1,5-phosphomutase | Ribose 1-phosphate <-> alpha-D-Ribose 5-phosphate | cytosol | 5.4.2.7, 2.7.5.6 | OCPOBL_01115 or OCPOBL_11070 or OCPOBL_15870 or OCPOBL_27565 | -